Phenylalanine, tyrosine and tryptophan biosynthesis in Lactiplantibacillus plantarum
Subsystem of Lactobacillus plantarum strain TIFN101 (Tjmoutinho/Lactobacillus), a genome-scale metabolic model of Lactiplantibacillus plantarum. It holds 16 reactions and 13 genes.
The model file names no subsystems; reactions are grouped by the subsystem or pathway that their identifiers have in BiGG, VMH, KEGG or MetaCyc, so a group may be only a fragment of its pathway.

- ATP + Shikimate <-> ADP + H+ + 3-phosphoshikimate in the cytosol. ATP:shikimate 3-phosphotransferase (EC 2.7.1.71), encoded by 1590_._147_._peg_._3060.
- Phosphoenolpyruvate + 3-phosphoshikimate -> Phosphate + 5-O--1-Carboxyvinyl-3-phosphoshikimate in the cytosol. Phosphoenolpyruvate:3-phosphoshikimate 5-O-(1-carboxyvinyl)-transferase (EC 2.5.1.19), no gene assigned.
- 5-O--1-Carboxyvinyl-3-phosphoshikimate -> Phosphate + Chorismate in the cytosol. 5-O-(1-Carboxyvinyl)-3-phosphoshikimate phosphate-lyase (chorismate-forming) (EC 4.2.3.5), encoded by 1590_._147_._peg_._3056.
- L-Glutamine + Chorismate -> Pyruvate + L-Glutamate + H+ + Anthranilate in the cytosol. Chorismate pyruvate-lyase (amino-accepting) (EC 4.1.3.27), encoded by 1590_._147_._peg_._905.
- Anthranilate + PRPP -> PPi + H+ + N-5-phosphoribosyl-anthranilate in the cytosol. N-(5-Phospho-D-ribosyl)anthranilate:pyrophosphate phosphoribosyl-transferase (EC 2.4.2.18), encoded by 1590_._147_._peg_._907.
- N-5-phosphoribosyl-anthranilate <-> 1-(2-carboxyphenylamino)-1-deoxyribulose 5-phosphate in the cytosol. N-(5-Phospho-beta-D-ribosyl)anthranilate ketol-isomerase (EC 5.3.1.24), encoded by 1590_._147_._peg_._909.
- H+ + 1-(2-carboxyphenylamino)-1-deoxyribulose 5-phosphate -> H2O + CO2 + Indoleglycerol phosphate in the cytosol. 1-(2-Carboxyphenylamino)-1-deoxy-D-ribulose-5-phosphate carboxy-lyase(cyclizing) (EC 4.1.1.48), encoded by 1590_._147_._peg_._908.
- Indoleglycerol phosphate <-> Glyceraldehyde3-phosphate + indol in the cytosol. (1S,2R)-1-C-(indol-3-yl)glycerol 3-phosphate D-glyceraldehyde-3-phosphate-lyase (EC 4.1.2.8, 4.2.1.20), encoded by 1590_._147_._peg_._910 and 1590_._147_._peg_._911.
- L-Serine + indol -> H2O + L-Tryptophan in the cytosol. L-serine hydro-lyase (adding indole; L-tryptophan-forming) (EC 4.2.1.122, 4.2.1.20), encoded by 1590_._147_._peg_._910 and 1590_._147_._peg_._911.
- NH3 + Chorismate -> H2O + Pyruvate + H+ + Anthranilate in the cytosol. chorismate pyruvate-lyase (amino-accepting; anthranilate-forming) (EC 4.1.3.27), encoded by 1590_._147_._peg_._905.
- NAD + Prephenate -> NADH + CO2 + p-hydroxyphenylpyruvate in the cytosol. Prephenate:NAD+ oxidoreductase(decarboxylating) (EC 1.3.1.12), encoded by 1590_._147_._peg_._3059.
- NADP + Prephenate -> NADPH + CO2 + p-hydroxyphenylpyruvate in the cytosol. Prephenate:NADP+ oxidoreductase(decarboxylating) (EC 1.3.1.13), encoded by 1590_._147_._peg_._3059.
- NADP + Shikimate <-> NADPH + H+ + 3-Dehydroshikimate in the cytosol. Shikimate:NADP+ 3-oxidoreductase (EC 1.1.1.25, 1.1.1.282), encoded by 1590_._147_._peg_._2800.
- H2O + Phosphoenolpyruvate + D-Erythrose4-phosphate -> Phosphate + DAHP in the cytosol. Phosphoenolpyruvate:D-erythrose-4-phosphate C-(1-carboxyvinyl)transferase (phosphate hydrolysing, 2-carboxy-2-oxoethyl-forming) (EC 2.5.1.54, 4.1.2.15), encoded by 1590_._147_._peg_._124.
- DAHP -> Phosphate + 5-Dehydroquinate in the cytosol. 2-Dehydro-3-deoxy-D-arabino-heptonate 7-phosphate phosphate-lyase (cyclyzing) (EC 4.2.3.4), encoded by 1590_._147_._peg_._123.
- 5-Dehydroquinate -> H2O + 3-Dehydroshikimate in the cytosol. 3-Dehydroquinate hydro-lyase (EC 4.2.1.10), encoded by 1590_._147_._peg_._2802.